Mergem of Model Exported from COBRA Toolbox translated to bigg (mergem v1.1.0) (felipeg210303/Bacillus_GEMs_Paper): genome-scale metabolic model of Bacillus subtilis subsp. subtilis str. 168
File iBsu1209.xml in the GitHub repository felipeg210303/Bacillus_GEMs_Paper.

The model has 1950 reactions, 1582 metabolites and 1209 genes. Metabolites by compartment: unknown or cytosol or extracellular 1582.
The model file names no subsystems; reactions are grouped by the subsystem or pathway that their identifiers have in BiGG, VMH, KEGG or MetaCyc, so a group may be only a fragment of its pathway.

Subsystems (reactions, genes):
- Reactions with no subsystem: 915, 764
- Exchange and demand reactions: 205, 0
- Transport: 41, 74
- Fatty acid biosynthesis: 37, 20
- Cofactor and Prosthetic Group Biosynthesis: 29, 35
- Transport, Inner Membrane: 25, 49
- Nucleotide Salvage Pathway: 25, 16
- Alternate Carbon Metabolism: 24, 24
- Aminoacyl-tRNA biosynthesis: 22, 26
- Arginine and proline metabolism: 20, 29
- Glycolysis / Gluconeogenesis: 19, 22
- Purine metabolism: 15, 16
- Pentose phosphate pathway: 15, 12
- Glycerophospholipid metabolism: 14, 12
- Valine, leucine and isoleucine degradation: 14, 10
- Starch and sucrose metabolism: 13, 17
- Transport, extracellular: 13, 25
- Pyrimidine metabolism: 11, 14
- Histidine metabolism: 11, 11
- Nucleotide Metabolism: 11, 6
- Purine and Pyrimidine Biosynthesis: 11, 12
- Pyruvate metabolism: 10, 14
- Cell Envelope Biosynthesis: 10, 14
- Glycine, serine and threonine metabolism: 10, 9
- Pentose and glucuronate interconversions: 10, 9
- Fatty Acid Degradation: 9, 14
- Inositol phosphate metabolism: 9, 10
- Cofactor and Prosthetic Group Metabolism: 8, 11
- Thiamine metabolism: 8, 11
- Galactose metabolism: 8, 9
- Biotin metabolism: 8, 7
- Inorganic Ion Transport and Metabolism: 7, 14
- Butanoate metabolism: 7, 9
- Methionine Metabolism: 7, 8
- Nucleotides and nucleic acids: 7, 5
- Fructose and mannose metabolism: 6, 12
- Alanine and Aspartate Metabolism: 6, 8
- Glyoxylate and dicarboxylate metabolism: 6, 10
- Amino acids and related molecules: 6, 8
- Carbohydrates and related molecules: 6, 5
- Cysteine and methionine metabolism: 6, 8
- Nitrogen metabolism: 5, 11
- Valine, leucine and isoleucine biosynthesis: 5, 3
- Valine, leucine, and isoleucine metabolism: 5, 5
- Membrane Lipid Metabolism: 5, 8
- Ubiquinone and other terpenoid-quinone biosynthesis: 5, 5
- Chloroalkane and chloroalkene degradation: 5, 6
- Terpenoid backbone biosynthesis: 5, 4
- Metabolism of xenobiotics by cytochrome P450: 5, 3
- Aminosugar metabolism: 4, 5
- NAD Biosynthesis: 4, 6
- Purine catabolism: 4, 8
- Amino Acid Metabolism: 4, 4
- Amino sugar and nucleotide sugar metabolism: 4, 4
- Threonine and Lysine Metabolism: 4, 6
- Cysteine Metabolism: 4, 8
- Phenylalanine, tyrosine and tryptophan biosynthesis: 4, 4
- Propanoate metabolism: 4, 4
- Folate biosynthesis: 4, 7
- Folate Metabolism: 4, 3
- Lysine degradation: 4, 8
- Carotenoid biosynthesis: 4, 1
- Porphyrin and chlorophyll metabolism: 4, 5
- Selenoamino acid metabolism: 4, 7
- Peptidoglycan biosynthesis: 4, 9
- Naphthalene degradation: 4, 2
- Drug metabolism - cytochrome P450: 4, 3
- Transport, mitochondria: 3, 5
- Transport, chloroplast: 3, 5
- Exchange/demand reaction: 3, 0
- Nucleotides: 3, 5
- Riboflavin metabolism: 3, 3
- TETRAHYDROBIOPTERIN METABOLISM: 3, 2
- Carbohydrate Metabolism: 3, 4
- One carbon pool by folate: 3, 3
- Murein Recycling: 3, 2
- Pantothenate and CoA biosynthesis: 3, 3
- Lysine metabolism: 3, 5
- Sulfur metabolism: 3, 8
- Citrate cycle (TCA cycle): 3, 4
- Amino acid metabolism: Lysine biosynthesis: 3, 3
- Lysine biosynthesis: 3, 2
- Selenocompound metabolism: 3, 5
- Fatty acid oxidation: 3, 5
- Methane metabolism: 3, 3
- Caffeine metabolism: 3, 2
- Drug metabolism - other enzymes: 3, 5
- Transport, Mitochondrial: 2, 3
- Membrane bioenergetics: 2, 6
- Glycolysis/Gluconeogenesis/Entner-Doudoroff pathway: 2, 2
- Glycine and Serine Metabolism: 2, 2
- Citric Acid Cycle: 2, 3
- Energy Production and Conversion: 2, 3
- Central Metabolism: 2, 5
- Glyoxylate Metabolism: 2, 2
- Inositol Metabolism: 2, 2
- Alanine, aspartate and glutamate metabolism: 2, 2
- Teichoic acid biosynthesis: 2, 3
- Lipid Metabolism: 2, 5
- Tyrosine, Tryptophan, and Phenylalanine Metabolism: 2, 3
- Aminobenzoate degradation: 2, 3
- Glutathione metabolism: 2, 2
- D-Alanine metabolism: 2, 2
- Biosynthesis of steroids: 2, 2
- Glycine, serine and threonine metabolism;Lysine biosynthesis: 2, 2
- Cofactor biosynthesis: Thiamine (B1): 2, 2
- Glycerolipid metabolism: 2, 2
- fatty acid elongation -- saturated: 2, 4
- Penicillin and cephalosporin biosynthesis: 2, 4
- Primary bile acid biosynthesis: 2, 1
- Fatty acid synthesis: 2, 8
- adenosylcobalamin biosynthesis II (aerobic): 2, 2
- Lipoic acid metabolism: 2, 1
- Lipids: 2, 4
- Cell wall biosynthesis: 2, 3
- Transport, Vacuolar: 1, 4
- Transport, Outer Membrane Porin: 1, 2
- Transport, Nuclear: 1, 1
- Transport, Golgi Apparatus: 1, 0
- 2PG transport: 1, 0
- 3PG transport: 1, 0
- Transport, eyespot: 1, 0
- Transport, cytosol: 1, 2
- Secondary transporters: 1, 1
- Transport, Lysosomal: 1, 9
- ROS Detoxification: 1, 3
- Glutamate metabolism: 1, 1
- Biomass and maintenance functions: 1, 0
- Glutamate metabolism;Nitrogen metabolism;Arginine and proline metabolism: 1, 2
- Alternate Carbon, Ascorbate and Aldarate Metabolism: 1, 1
- Heme Biosynthesis: 1, 1
- TCA cycle;Carbon fixation;CO2 fixation: 1, 2
- Anaplerotic Reactions: 1, 1
- Cell Wall/Membrane/Envelope Metabolism: 1, 1
- Cysteine metabolism;Sulfur metabolism: 1, 1
- beta-Alanine metabolism: 1, 2
- Tyrosine metabolism: 1, 2
- Benzoate degradation: 1, 1
- Phosphoglycerolipid metabolism: 1, 0
- Zeatin biosynthesis: 1, 1
- Glycine, serine, alanine, and threonine metabolism: 1, 1
- D-arabinose degradation II: 1, 0
- Phenylalanine metabolism: 1, 1
- Amino acid metabolism: Homoserine biosynthesis: 1, 1
- Amino acid metabolism: Cysteine and Methionine metabolism: 1, 1
- Methionine metabolism;Urea cycle and metabolism of amino groups: 1, 1
- Biosynthesis of steroids: Terpenoid backbone synthesis: 1, 2
- Methylglyoxal Metabolism: 1, 2
- Amino acid metabolism: Proline and Arginine metabolism: 1, 1
- L-lysine biosynthesis I: 1, 1
- D-Arginine and D-ornithine metabolism: 1, 1
- Alternate Carbon and Nitrogen source, Amines and Polyamines Metabolism: 1, 1
- Tryptophan metabolism: 1, 4
- Cofactor biosynthesis: Biotin biosynthesis: 1, 1
- COA SYNTHESIS: 1, 1
- Sphingolipid metabolism: 1, 2
- Urea cycle/amino group metabolism: 1, 1
- Cyanoamino acid metabolism: 1, 1
- Biosynthesis of steroids: Ubiquinone/Terpenoid-quinone biosynthesis: 1, 1
- poly(glycerol phosphate) wall teichoic acid biosynthesis: 1, 1
- Amino acid metabolism: Glycine, Serine and Threonine metabolism: 1, 1
- Purine metabolism (De novo): 1, 1
- Fatty acid biosynthesis, mitochondria: 1, 1
- Fluorobenzoate degradation: 1, 1
- Chlorocyclohexane and chlorobenzene degradation: 1, 1
- Xylene degradation: 1, 1
- poly(ribitol phosphate) wall teichoic acid biosynthesis I (B. subtilis): 1, 1
- acetyl-CoA fermentation to butanoate II: 1, 1
- unsaturated, even numbered fatty acid beta-oxidation: 1, 1
- Quinone Biosynthesis: 1, 2
- Polycyclic aromatic hydrocarbon degradation: 1, 1
- formaldehyde oxidation II (glutathione-dependent): 1, 1
- Methionine and cysteine metabolism: 1, 1
- Vitamin B6 metabolism: 1, 0
- Ascorbate and aldarate metabolism: 1, 1
- fructoselysine and psicoselysine degradation: 1, 1
- Other Amino Acid Metabolism: 1, 2
- L-cysteine biosynthesis III (from L-homocysteine): 1, 1
- enterobacterial common antigen biosynthesis: 1, 1
- Phosphonate and phosphinate metabolism: 1, 1
- molybdenum cofactor biosynthesis: 1, 1
- pyridoxal 5'-phosphate biosynthesis II: 1, 2
- heterolactic fermentation: 1, 3
- N6-L-threonylcarbamoyladenosine37-modified tRNA biosynthesis: 1, 1
- kanosamine biosynthesis II: 1, 1
- biotin biosynthesis II: 1, 1
- EICOSANOID METABOLISM: 1, 1
- Phosphate and sulfur: 1, 1
- Fatty acid activation: 1, 6
- 1 2 Propanediol Catabolism: 1, 1
- acetoin degradation: 1, 4
- Other function: 1, 2
- superpathway of phospholipid biosynthesis I (bacteria): 1, 2